One subsystem of Lactobacillus mellifer strain Bin4 (Tjmoutinho/Lactobacillus), a genome-scale metabolic model of Bombilactobacillus mellifer: 7 reactions and 4 genes.
The model file names no subsystems; reactions are grouped by the subsystem or pathway that their identifiers have in BiGG, VMH, KEGG or MetaCyc, so a group may be only a fragment of its pathway.

1. rxn04723, EC 1.2.1.-
   H2O + NAD + 3-Methylsalicylaldehyde ⇌ NADH + 2 H+ + 3-Methylsalicylate  (cytosol)
   Genes: 1218492_._5_._peg_._1171

2. (2-naphthyl)methanol:NAD+ oxidoreductase, EC 1.1.1.1
   NAD + (2-Naphthyl)methanol ⇌ NADH + H+ + 2-Naphthaldehyde  (cytosol)
   Genes: 1218492_._5_._peg_._1521 or 1218492_._5_._peg_._155 or 1218492_._5_._peg_._669

3. rxn04737, EC 1.2.1.-
   H2O + NAD + 2-Naphthaldehyde ⇌ NADH + 2 H+ + 2-Naphthoic acid  (cytosol)
   Genes: 1218492_._5_._peg_._1171

4. salicylaldehyde:NAD+ oxidoreductase, EC 1.2.1.-, 1.2.1.65
   H2O + NAD + Salicylaldehyde ⇌ NADH + 2 H+ + SALC  (cytosol)
   Genes: 1218492_._5_._peg_._1171

5. 1-hydroxymethylnaphthalene:NAD+ oxidoreductase, EC 1.1.1.1
   NAD + 1-Naphthalenemethanol ⇌ NADH + H+ + 1-Naphthaldehyde  (cytosol)
   Genes: 1218492_._5_._peg_._1521 or 1218492_._5_._peg_._155 or 1218492_._5_._peg_._669

6. rxn04727, EC 1.2.1.-
   H2O + NAD + 1-Naphthaldehyde ⇌ NADH + 2 H+ + 1-Naphthoic acid  (cytosol)
   Genes: 1218492_._5_._peg_._1171

7. rxn04744, EC 1.2.1.-
   H2O + NAD + 4-Hydroxymethylsalicylaldehyde ⇌ NADH + 2 H+ + 4-Hydroxymethylsalicylate  (cytosol)
   Genes: 1218492_._5_._peg_._1171

Genes: 1218492_._5_._peg_._1171, 1218492_._5_._peg_._1521, 1218492_._5_._peg_._155, 1218492_._5_._peg_._669

Subsystem: Naphthalene degradation